One subsystem of AGORA2 Escherichia coli KTE200, a genome-scale metabolic model of Escherichia coli KTE200, version 2.01: 12 reactions and 22 genes.

1. Alanyl Aminopeptidase (Cys-Gly), EC 3.4.11.1, 3.4.11.2, 3.4.11.23, 3.4.13.-, 3.4.13.18
   L-cysteinylglycine + H2O => L-cysteine + Glycine  (cytosol)
   Genes: (A15A_RS22185 or WP_001018194.1) or A15A_RS01730 or A15A_RS10250 or A15A_RS17845 or A15A_RS21480 or A15A_RS18380 or (A15A_RS09335 or WP_000133560.1) or (A15A_RS23430 or A15A_RS18380)

2. Gamma-Glutamylcysteine Synthetase, EC 6.3.2.2
   ATP + L-cysteine + L-glutamate => ADP + gamma-L-Glutamyl-L-cysteine + H+ + phosphate  (cytosol)
   Genes: A15A_RS08555 or WP_000611791.1

3. Glutathione Synthetase, EC 6.3.2.3
   ATP + gamma-L-Glutamyl-L-cysteine + Glycine => ADP + Reduced glutathione + H+ + phosphate  (cytosol)
   Genes: A15A_RS07185 or WP_000593273.1

4. Glutathione: 15-HPETE oxidoreductase
   15(S)-HPETE(1-) + 2 Reduced glutathione <=> Oxidized glutathione + H2O + (15S)-15-Hydroxy-5,8,11-cis-13-trans-eicosatetraenoate  (cytosol)
   Genes: A15A_RS13690 or WP_001673762.1

5. glutathione disulfide reductase, EC 1.8.1.7
   2 Reduced glutathione + NADP+ <=> Oxidized glutathione + H+ + NADPH  (cytosol)
   Genes: A15A_RS05595

6. Glutathione Peroxidase, EC 1.11.1.9
   2 Reduced glutathione + Hydrogen peroxide => Oxidized glutathione + 2 H2O  (cytosol)
   Genes: (WP_001673762.1 or A15A_RS13690) or (WP_001673762.1 or A15A_RS13690)

7. Glutathione:poly(4-glutamyl-cysteinyl)glycine 4-glutamylcysteinyltransferase
   (gamma-Glutamylcysteine)n-glycine + Reduced glutathione <=> [Glu(-Cys)]n+1-Gly + Glycine  (cytosol)
   Genes: WP_000595115.1

8. 5-Oxoproline Amidohydrolase (ATP-Hydrolysing) (Ir), EC 3.5.2.9
   5-oxoprolinate + ATP + 2 H2O => ADP + L-glutamate + H+ + phosphate  (cytosol)
   Genes: WP_000105566.1 or A15A_RS07230

9. (5-Glutamyl)-peptide:amino-acid 5-glutamyltransferase, EC 2.3.2.2
   L-3-Cyanoalanine + L-glutamate + H+ <=> gamma-Glutamyl-beta-cyanoalanine + H2O  (cytosol)
   Genes: A15A_RS05970

10. (5-Glutamyl)-peptide:amino-acid 5-glutamyltransferase, EC 2.3.2.2
   L-3-Cyanoalanine + L-glutamate + 2 H+ => gamma-Glutamyl-3-aminopropiononitrile + CO2 + H2O  (cytosol)
   Genes: A15A_RS05970

11. Gamma-glutamyltransferase, EC 2.3.2.2
   L-cysteinylglycine + L-glutamate => Reduced glutathione + H2O  (cytosol)
   Genes: A15A_RS05970

12. trypanothione:hydroperoxide oxidoreductase
   N1,N8-Bis(glutathionyl)spermidine + Hydroperoxide <=> H2O + ROH + Trypanothione disulfide  (cytosol)
   Genes: WP_001068682.1

Genes: A15A_RS05970, A15A_RS22185, WP_001018194.1, A15A_RS01730, A15A_RS10250, A15A_RS17845, A15A_RS21480, A15A_RS18380, A15A_RS09335, WP_000133560.1, A15A_RS23430, A15A_RS08555, WP_000611791.1, A15A_RS13690, WP_001673762.1, A15A_RS05595, A15A_RS07185, WP_000593273.1, WP_000105566.1, A15A_RS07230, WP_000595115.1, WP_001068682.1

Subsystem: Glutathione metabolism